Path2Models BMID000000141228: Lysine degradation
Organism: Staphylococcus aureus (strain MSSA476)
7 reactions and 10 genes.
The model assigns no subsystems; reactions are grouped by the KEGG pathway of their KEGG reaction, so a group may be only a fragment of its pathway. Arrows are two-way because the pipeline did not curate directions.

1. Acetyl-CoA:acetyl-CoA C-acetyltransferase (MNXR341_i), EC 2.3.1.16, 2.3.1.9
   CoA + acetoacetyl-CoA(4-) <-> 2 acetyl-CoA(4-)  (intracellular)
   Genes: SAS0330 or SAS0534
   KEGG R00238

2. D-Lysine:2-oxocarboxylate aminotransferase (MNXR15177_i), EC 2.6.1.21
   a 2-oxocarboxylate + D-lysinium(1+) <-> a D-amino acid + 6-amino-2-oxohexanoic acid zwitterion  (intracellular)
   Genes: SAS1676
   KEGG R02851

3. 2-Oxoadipate:lipoamde 2-oxidoreductase(decarboxylating and acceptor-succinylating) (MNXR48472_i), EC 1.2.4.2
   2 H(+) + 2-oxoadipate(2-) + Enzyme N6-(lipoyl)lysine <-> CO(2) + [Dihydrolipoyllysine-residue succinyltransferase] S-glutaryldihydrolipoyllysine  (intracellular)
   Genes: SAS1356
   KEGG R01940

4. Glutaryl-CoA:dihydrolipoamide S-succinyltransferase (MNXR15077_i), EC 2.3.1.61
   dihydrolipoylprotein + glutaryl-CoA(5-) <-> CoA + [Dihydrolipoyllysine-residue succinyltransferase] S-glutaryldihydrolipoyllysine  (intracellular)
   Genes: SAS1355
   KEGG R02571

5. Glutaryl-CoA:(acceptor) 2,3-oxidoreductase (decarboxylating) (MNXR58248_i), EC 1.3.8.6, 1.3.99.7
   CO(2) + crotonoyl-CoA(4-) + a reduced electron-transfer flavoprotein <-> Electron-transferring flavoprotein + glutaryl-CoA(5-)  (intracellular)
   Genes: SAS0209
   KEGG R02488

6. (S)-3-Hydroxybutanoyl-CoA:NAD+ oxidoreductase (MNXR2899_i), EC 1.1.1.157, 1.1.1.211, 1.1.1.35
   H(+) + NADH(2-) + acetoacetyl-CoA(4-) <-> (S)-3-hydroxybutanoyl-CoA(4-) + NAD(+)  (intracellular)
   Genes: SAS0208
   KEGG R01975

7. 4-Trimethylammoniobutanal:NAD+ 1-oxidoreductase (MNXR6959_i), EC 1.2.1.3, 1.2.1.47
   H2O + NAD(+) + 4-trimethylammoniobutanal <-> 2 H(+) + NADH(2-) + 4-(trimethylammonio)butanoate  (intracellular)
   Genes: SAS0142 or SAS1844 or SAS2025
   KEGG R03283